One subsystem of SRR9275499.asm1 (Gibbons-Lab/2021_microbiome_course_data), a genome-scale metabolic model of an organism or community that the file does not name: 18 reactions and 16 genes.
The model file names no subsystems; reactions are grouped by the subsystem or pathway that their identifiers have in BiGG, VMH, KEGG or MetaCyc, so a group may be only a fragment of its pathway.

- 4-(cytidine 5'-diphospho)-2-C-methyl-D-erythritol + ATP -> 2-phospho-4-(cytidine 5'-diphospho)-2-C-methyl-D-erythritol + ADP + H+ in the cytosol. 4-(cytidine 5'-diphospho)-2-C-methyl-D-erythritol kinase, encoded by k141_65_15.
- ATP + Dephospho-CoA -> ADP + CoA + H+ in the cytosol. Dephospho-CoA kinase, encoded by k141_97_18.
- ATP + GTP -> AMP + Guanosine 3'-diphosphate 5'-triphosphate + H+ in the cytosol. ATP:GTP 3'-diphosphotransferase (EC 2.7.6.5), encoded by k141_60_1 or k141_60_34. Rhea 22088, 22089; KEGG R00429; MetaNetX MNXR100457.
- 4-Amino-5-hydroxymethyl-2-methylpyrimidine + ATP -> 4-Amino-2-methyl-5-phosphomethylpyrimidine + ADP + H+ in the cytosol. Hydroxymethylpyrimidine kinase (ATP), encoded by k141_98_19.
- ATP + H+ + Lipoate -> Lipoyl-AMP + Diphosphate in the cytosol. Lipoate-ATP adenylate transferase, encoded by k141_53_22.
- ATP + NAD+ -> ADP + NADP+ + H+ in the cytosol. NAD kinase, encoded by k141_97_68.
- ATP + Pyridoxal -> ADP + Pyridoxal 5'-phosphate + H+ in the cytosol. Pyridoxal kinase, encoded by k141_98_19.
- ATP + Riboflavin C17H20N4O6 -> ADP + FMN C17H19N4O9P + H+ in the cytosol. Riboflavin kinase, encoded by k141_87_90.
- ATP + FMN C17H19N4O9P + H+ -> FAD + Diphosphate in the cytosol. FMN adenylyltransferase, encoded by k141_87_90.
- Fe2+ + Staphyloferrin A <-> Iron bound extracellular staphyloferrin A in the extracellular space. Staphyloferrin A Mediated Iron Acquisition, encoded by k141_97_22.
- Fe2+ + Staphyloferrin B <-> Iron bound extracellular staphyloferrin B in the extracellular space. Staphyloferrin B Mediated Iron Acquisition, encoded by k141_97_22.
- Hydrogen peroxide + Reduced thioredoxin -> 2 H2O + Oxidized thioredoxin in the cytosol. Hydrogen peroxide reductase (thioredoxin) (EC 1.11.1.15, 1.11.1.16), encoded by k141_53_14 or k141_66_14 or k141_77_15 or (k141_53_14 and k141_77_15). MetaNetX MNXR104815.
- ATP + L-Cysteine + 1-deoxy-D-xylulose 5-phosphate + L-Tyrosine -> 4-Hydroxy-benzyl alcohol + 4-Methyl-5-(2-phosphoethyl)-thiazole + L-Alanine + AMP + CO2 + H2O + Diphosphate + H+ in the cytosol. Thiazole phosphate synthesis, encoded by k141_60_62.
- GcvH N6-(lipoyl)lysine + Glycine + H+ -> CO2 + S-Aminomethyldihydrolipoylprotein (gcvH) in the cytosol. Glycine-cleavage complex, encoded by k141_53_18.
- S-Aminomethyldihydrolipoylprotein (gcvH) + 5,6,7,8-Tetrahydrofolate -> Dihydrolipolprotein (gcvH) + 5,10-Methylenetetrahydrofolate + Ammonium in the cytosol. Glycine cleavage complex, encoded by k141_53_18.
- Dihydrolipolprotein (gcvH) + NAD+ <-> GcvH N6-(lipoyl)lysine + H+ + NADH in the cytosol. Glycine-cleavage complex, encoded by k141_53_18 and k141_97_100.
- N-Lipoyl gcvh-L protein + NAD+ -> N-Lipoyl ADP-ribose gcvh-L protein + Nicotinamide in the cytosol. GcvH-L complex ADP ribosylation, no gene assigned.
- N-Lipoyl ADP-ribose gcvh-L protein + H2O -> ADPribose + N-Lipoyl gcvh-L protein + H+ in the cytosol. GcvH-L complex reverse ADP ribosylation, encoded by k141_60_106.

Subsystem: Cofactor and Prosthetic Group Metabolism